Cardiolipin Biosynthesis CL(18:2(9Z,12Z)/18:2(9Z,12Z)/18:0/22:5(7Z,10Z,13Z,16Z,19Z)) (PW301131)

Organism: Mus musculus
Category: Metabolic
Propagated by homology from PW219352

Description:
Cardiolipin (CL) is an important component of the inner mitochondrial membrane where it constitutes about 20% of the total lipid composition. It is essential for the optimal function of numerous enzymes that are involved in mitochondrial energy metabolism (Wikipedia). Cardiolipin biosynthesis occurs mainly in the mitochondria, but there also exists an alternative synthesis route for CDP-diacylglycerol that takes place in the endoplasmic reticulum. This second route may supplement this pathway. All membrane-localized enzymes are coloured dark green in the image. First, dihydroxyacetone phosphate (or glycerone phosphate) from glycolysis is used by the cytosolic enzyme glycerol-3-phosphate dehydrogenase [NAD(+)] to synthesize sn-glycerol 3-phosphate. Second, the mitochondrial outer membrane enzyme glycerol-3-phosphate acyltransferase esterifies an acyl-group to the sn-1 position of sn-glycerol 3-phosphate to form 1-acyl-sn-glycerol 3-phosphate (lysophosphatidic acid or LPA). Third, the enzyme 1-acyl-sn-glycerol-3-phosphate acyltransferase converts LPA into phosphatidic acid (PA or 1,2-diacyl-sn-glycerol 3-phosphate) by esterifying an acyl-group to the sn-2 position of the glycerol backbone. PA is then transferred to the inner mitochondrial membrane to continue cardiolipin synthesis. Fourth, magnesium-dependent phosphatidate cytidylyltransferase catalyzes the conversion of PA into CDP-diacylglycerol. Fifth, CDP-diacylglycerol--glycerol-3-phosphate 3-phosphatidyltransferase synthesizes phosphatidylglycerophosphate (PGP). Sixth, phosphatidylglycerophosphatase and protein-tyrosine phosphatase dephosphorylates PGP to form phosphatidylglycerol (PG). Last, cardiolipin synthase catalyzes the synthesis of cardiolipin by transferring a phosphatidyl group from a second CDP-diacylglycerol to PG. It requires a divalent metal cation cofactor.

Reactions among these elements:
1. Dihydroxyacetone phosphate + NADH => Glycerol 3-phosphate + NAD; catalyst: Glycerol-3-phosphate dehydrogenase [NAD(+)], cytoplasmic (Gpd1)
2. Linoleoyl-CoA + Glycerol 3-phosphate => Coenzyme A + LysoPA(18:2(9Z,12Z)/0:0); catalyst: Glycerol-3-phosphate acyltransferase (Gpam), glycerol-3-phosphate acyltransferase
3. LysoPA(18:2(9Z,12Z)/0:0) + Linoleoyl-CoA => PA(18:2(9Z,12Z)/18:2(9Z,12Z)) + Coenzyme A; catalyst: 1-Acyl-sn-glycerol-3-phosphate acyltransferase epsilon (Agpat5)
4. Cytidine triphosphate + PA(18:2(9Z,12Z)/18:2(9Z,12Z)) => Pyrophosphate + CDP-DG(18:2(9Z,12Z)/18:2(9Z,12Z)); catalyst: Phosphatidate cytidylyltransferase 2 (Cds2)
5. CDP-DG(18:2(9Z,12Z)/18:2(9Z,12Z)) + Glycerol 3-phosphate => PGP(18:2(9Z,12Z)/18:2(9Z,12Z)) + Cytidine monophosphate; catalyst: CDP-diacylglycerol--glycerol-3-phosphate 3-phosphatidyltransferase, mitochondrial (Pgs1)

Proteins:
Glycerol-3-phosphate dehydrogenase [NAD(+)], cytoplasmic (Gpd1, P13707); Glycerol-3-phosphate dehydrogenase [NAD(+)], cytoplasmic (Gpd1, Q5DTS5); 1-Acyl-sn-glycerol-3-phosphate acyltransferase epsilon (Agpat5, Q9D1E8); 1-acyl-sn-glycerol-3-phosphate acyltransferase epsilon (Agpat5, Q8CGN6); Phosphatidate cytidylyltransferase 2 (Cds2, Q99L43); Phosphatidate cytidylyltransferase 2 (Cds2, Q6NSU1); CDP-diacylglycerol--glycerol-3-phosphate 3-phosphatidyltransferase, mitochondrial (Pgs1, Q8BHF7); CDP-diacylglycerol--glycerol-3-phosphate 3-phosphatidyltransferase, mitochondrial (Pgs1, Q8R4R7); Phosphatidylglycerophosphatase and protein-tyrosine phosphatase 1 (Ptpmt1, Q66GT5); Phosphatidylglycerophosphatase and protein-tyrosine phosphatase 1 (Ptpmt1, Q9D622); Glycerol-3-phosphate acyltransferase; Cardiolipin synthase

Genes in the diagram:
Gpam, Crls1

Metabolites:
CDP-DG(18:0/22:5(7Z,10Z,13Z,16Z,19Z)); CDP-DG(18:2(9Z,12Z)/18:2(9Z,12Z)); Coenzyme A; Cytidine monophosphate; Cytidine triphosphate; Dihydroxyacetone phosphate; Glycerol 3-phosphate; Hydrogen Ion; Linoleoyl-CoA; LysoPA(18:2(9Z,12Z)/0:0); NAD; NADH; PA(18:2(9Z,12Z)/18:2(9Z,12Z)); PG(16:0/16:0); PGP(18:2(9Z,12Z)/18:2(9Z,12Z)); Phosphate; Pyrophosphate; Water